One subsystem of 698955.3 (emmamglass/Gardnerella_Pangenome), a genome-scale metabolic model of Gardnerella vaginalis 55152: 15 reactions and 16 genes.
The model file names no subsystems; reactions are grouped by the subsystem or pathway that their identifiers have in BiGG, VMH, KEGG or MetaCyc, so a group may be only a fragment of its pathway.
Identifiers like gvh:HMPREF9231_1176 are KEGG genes, often of other species, which seem to stand in for this genome's matching genes.

1. 5'-methylthioadenosine nucleosidase, EC 3.2.2.16, 3.2.2.9
   5-Methylthioadenosine + H2O ⇌ 5-Methylthio-D-ribose + Adenine  (cytosol)
   Genes: gvh:HMPREF9231_1176 or gvh:HMPREF9231_1204

2. S-Adenosyl-L-homocysteine homocysteinylribohydrolase, EC 3.2.2.9
   H2O + S-Adenosyl-homocysteine ⇌ S-Ribosylhomocysteine + Adenine  (cytosol)
   Genes: gvh:HMPREF9231_1176 or gvh:HMPREF9231_1204

3. S-(5-deoxy-D-ribos-5-yl)-L-homocysteine homocysteine-lyase[(4S)-4,5-dihydroxypentan-2,3-dione-forming], EC 4.4.1.21
   S-Ribosylhomocysteine → N-(3-Oxododecanoyl)homoserine lactone + Homocysteine  (cytosol)
   Genes: gvg:HMPREF0421_20913

4. 5-Methyltetrahydropteroyltriglutamate---Homocysteine S-Methyltransferase, EC 2.1.1.14
   5-Methyltetrahydropteroyltri-L-glutamate + Homocysteine → Tetrahydropteroyltri-L-glutamate + L-Methionine  (cytosol)
   Genes: gvh:HMPREF9231_0819

5. Methionine Adenosyltransferase, EC 2.5.1.6
   H2O + ATP + L-Methionine → Phosphate + PPi + S-Adenosyl-L-methionine + H+  (cytosol)
   Genes: gvg:HMPREF0421_20762

6. DNA (cytosine-5-)-methyltransferase, EC 2.1.1.37
   DNA cytosine + S-Adenosyl-L-methionine ⇌ DNA 5-methylcytosine + S-Adenosyl-homocysteine + H+  (cytosol)
   Genes: ank:AnaeK_3948

7. ADENOSYLHOMOCYSTEINASE-RXN, EC 3.3.1.1
   H2O + S-Adenosyl-homocysteine ⇌ Homocysteine + Adenosine  (cytosol)
   Genes: gvh:HMPREF9231_1173

8. 5-Methyltetrahydrofolate:L-homocysteine S-methyltransferase, EC 2.1.1.13
   Homocysteine + 5-Methyltetrahydrofolate ⇌ L-Methionine + Tetrahydrofolate  (cytosol)
   Genes: daa:AKL17_2636

9. 3-Mercaptolactate:NAD+ oxidoreductase, EC 1.1.1.27
   3-Mercaptolactate + NAD ⇌ Mercaptopyruvate + NADH + H+  (cytosol)
   Genes: gvh:HMPREF9231_0845 or gvg:HMPREF0421_20527

10. CGT, EC 2.6.1.1, 2.6.1.3
   L-Glutamate + Mercaptopyruvate ⇌ 2-Oxoglutarate + L-Cysteine  (cytosol)
   Genes: gvg:HMPREF0421_20325

11. L-Cysteate:2-oxoglutarate aminotransferase, EC 2.6.1.1
   L-Cysteate + 2-Oxoglutarate ⇌ 3-Sulfopyruvate + L-Glutamate  (cytosol)
   Genes: gvg:HMPREF0421_20325

12. 3-Sulfino-L-Alanine:2-Oxoglutarate Aminotransferase, EC 2.6.1.1
   3-Sulfinoalanine + 2-Oxoglutarate ⇌ 3-Sulfinopyruvate + L-Glutamate  (cytosol)
   Genes: gvg:HMPREF0421_20325

13. Serine Acetyltransferase, EC 2.3.1.30
   L-Serine + Acetyl-CoA ⇌ CoA + O-Acetyl-L-serine  (cytosol)
   Genes: gvh:HMPREF9231_0552 or mpl:Mpal_1220

14. Cysteine Synthase, EC 2.5.1.47, 2.5.1.65
   H2S + O-Acetyl-L-serine → Acetate + L-Cysteine  (cytosol)
   Genes: gvg:HMPREF0421_21031 or pfla:Pflav_073950

15. L-Serine hydro-lyase (deaminating), EC 4.3.1.17
   L-Serine ⇌ Dehydroalanine + H2O  (cytosol)
   Genes: gvg:HMPREF0421_20456

Subsystem: Cysteine and methionine metabolism